Pathway: Lysine biosynthesis - Arthrobacter alpinus R3.8
KEGG pathway aaq00300
Organism: Arthrobacter alpinus R3.8 (Prokaryotes > Bacteria > Actinomycetota > Arthrobacter)
The steps and any description are KEGG's general ones. This genome's genes are matched to them by orthology.
Class: Metabolism > Amino acid metabolism

Lysine biosynthesis, succinyl-DAP pathway, aspartate => lysine (module M00016, complete in this genome):
Step 1: L-Aspartate => 4-Phospho-L-aspartate. ATP + L-Aspartate <=> ADP + 4-Phospho-L-aspartate (R00480, EC 2.7.2.4). Catalysed by aspartate kinase: AOC05_17000.
Step 2: 4-Phospho-L-aspartate => L-Aspartate 4-semialdehyde. L-Aspartate 4-semialdehyde + Orthophosphate + NADP+ <=> 4-Phospho-L-aspartate + NADPH + H+ (R02291, EC 1.2.1.11). Catalysed by aspartate-semialdehyde dehydrogenase: AOC05_13035.
Step 3: L-Aspartate 4-semialdehyde => (2S,4S)-4-Hydroxy-2,3,4,5-tetrahydrodipicolinate. L-Aspartate 4-semialdehyde + Pyruvate <=> (2S,4S)-4-Hydroxy-2,3,4,5-tetrahydrodipicolinate + H2O (R10147, EC 4.3.3.7). Catalysed by 4-hydroxy-tetrahydrodipicolinate synthase: AOC05_18265, AOC05_03930.
Step 4: (2S,4S)-4-Hydroxy-2,3,4,5-tetrahydrodipicolinate => 2,3,4,5-Tetrahydrodipicolinate. 2,3,4,5-Tetrahydrodipicolinate + NAD+ + H2O <=> (2S,4S)-4-Hydroxy-2,3,4,5-tetrahydrodipicolinate + NADH + H+ (R04198, EC 1.17.1.8). Catalysed by 4-hydroxy-tetrahydrodipicolinate reductase: AOC05_03915. Alternatively: 2,3,4,5-Tetrahydrodipicolinate + NADP+ + H2O <=> (2S,4S)-4-Hydroxy-2,3,4,5-tetrahydrodipicolinate + NADPH + H+ (R04199, EC 1.17.1.8). Catalysed by 4-hydroxy-tetrahydrodipicolinate reductase: AOC05_03915.
Step 5: 2,3,4,5-Tetrahydrodipicolinate => N-Succinyl-2-L-amino-6-oxoheptanedioate. Succinyl-CoA + 2,3,4,5-Tetrahydrodipicolinate + H2O <=> CoA + N-Succinyl-2-L-amino-6-oxoheptanedioate (R04365, EC 2.3.1.117). Catalysed by 2,3,4,5-tetrahydropyridine-2,6-dicarboxylate N-succinyltransferase: AOC05_11805.
Step 6: N-Succinyl-2-L-amino-6-oxoheptanedioate <=> N-Succinyl-LL-2,6-diaminoheptanedioate. N-Succinyl-LL-2,6-diaminoheptanedioate + 2-Oxoglutarate <=> N-Succinyl-2-L-amino-6-oxoheptanedioate + L-Glutamate (R04475, EC 2.6.1.17). Catalysed by acetylornithine/N-succinyldiaminopimelate aminotransferase: argD (AOC05_04215); N-succinyldiaminopimelate aminotransferase: AOC05_09425.
Step 7: N-Succinyl-LL-2,6-diaminoheptanedioate => LL-2,6-Diaminoheptanedioate. N-Succinyl-LL-2,6-diaminoheptanedioate + H2O <=> Succinate + LL-2,6-Diaminoheptanedioate (R02734, EC 3.5.1.18). Catalysed by succinyl-diaminopimelate desuccinylase: AOC05_11780.
Step 8: LL-2,6-Diaminoheptanedioate <=> meso-2,6-Diaminoheptanedioate (R02735, EC 5.1.1.7). Catalysed by diaminopimelate epimerase: AOC05_03995.
Step 9: meso-2,6-Diaminoheptanedioate => L-Lysine. meso-2,6-Diaminoheptanedioate <=> L-Lysine + CO2 (R00451, EC 4.1.1.20). Catalysed by diaminopimelate decarboxylase: AOC05_05635, AOC05_10230.

Further reactions:
* 2-Oxoadipate <=> L-2-Aminoadipate. L-2-Aminoadipate + 2-Oxoglutarate <=> 2-Oxoadipate + L-Glutamate (R01939, EC 2.6.1.39). Catalysed by 2-aminoadipate transaminase: AOC05_14930.
* L-2-Amino-6-oxoheptanedioate <=> meso-2,6-Diaminoheptanedioate. meso-2,6-Diaminoheptanedioate + NADP+ + H2O <=> L-2-Amino-6-oxoheptanedioate + Ammonia + NADPH + H+ (R02755, EC 1.4.1.16). Catalysed by diaminopimelate dehydrogenase: AOC05_12210.
* meso-2,6-Diaminoheptanedioate => UDP-N-acetylmuramoyl-L-alanyl-gamma-D-glutamyl-meso-2,6-diaminopimelate. ATP + UDP-N-acetylmuramoyl-L-alanyl-D-glutamate + meso-2,6-Diaminoheptanedioate <=> ADP + Orthophosphate + UDP-N-acetylmuramoyl-L-alanyl-gamma-D-glutamyl-meso-2,6-diaminopimelate (R02788, EC 6.3.2.13). Catalysed by UDP-N-acetylmuramoyl-L-alanyl-D-glutamate--2,6-diaminopimelate ligase: AOC05_04675.
* UDP-N-acetylmuramoyl-L-alanyl-gamma-D-glutamyl-meso-2,6-diaminopimelate => UDP-N-acetylmuramoyl-L-alanyl-D-glutamyl-6-carboxy-L-lysyl-D-alanyl-D-alanine. ATP + UDP-N-acetylmuramoyl-L-alanyl-gamma-D-glutamyl-meso-2,6-diaminopimelate + D-Alanyl-D-alanine <=> ADP + Orthophosphate + UDP-N-acetylmuramoyl-L-alanyl-D-glutamyl-6-carboxy-L-lysyl-D-alanyl-D-alanine (R04617, EC 6.3.2.10). Catalysed by UDP-N-acetylmuramoyl-tripeptide--D-alanyl-D-alanine ligase: AOC05_04680.
* L-Homoserine <=> L-Aspartate 4-semialdehyde. L-Homoserine + NAD+ <=> L-Aspartate 4-semialdehyde + NADH + H+ (R01773, EC 1.1.1.3). Catalysed by homoserine dehydrogenase: AOC05_10225.
* L-Homoserine <=> L-Aspartate 4-semialdehyde. L-Homoserine + NADP+ <=> L-Aspartate 4-semialdehyde + NADPH + H+ (R01775, EC 1.1.1.3). Catalysed by homoserine dehydrogenase: AOC05_10225.

Modules complete in this genome:
* Lysine biosynthesis, DAP dehydrogenase pathway, aspartate => lysine (M00526)
* Lysine biosynthesis, succinyl-DAP pathway, aspartate => lysine (M00016)
